Porphyrin and chlorophyll metabolism in Gardnerella vaginalis JCP8151B
Subsystem of 1261068.4 (emmamglass/Gardnerella_Pangenome), a genome-scale metabolic model of Gardnerella vaginalis JCP8151B. It holds 12 reactions and 13 genes.
The model file names no subsystems; reactions are grouped by the subsystem or pathway that their identifiers have in BiGG, VMH, KEGG or MetaCyc, so a group may be only a fragment of its pathway.
The model names genes by KEGG entries, such as bpsa:BBU_1201. These are probably homologs, not this organism's own genes.

1. CobT (rxn38087_c), EC 2.4.2.21
   Nicotinate ribonucleotide + Dimethylbenzimidazole <=> Niacin + alpha-Ribazole 5'-phosphate + H+  (cytosol)
   Genes: bpsa:BBU_1201

2. alpha-ribazole 5-phosphate phosphatase (rxn03150_c), EC 3.1.3.73
   H2O + alpha-Ribazole 5'-phosphate => alpha-Ribazole + Phosphate  (cytosol)
   Genes: srt:Srot_0625

3. rxn11665 (rxn11665_c)
   Mg-Protoporphyrin IX 13-monomethyl ester + H2O + A <=> 13(1)-Hydroxy-Mg-protoporphyrin IX 13-monomethyl ester + AH2  (cytosol)
   Genes: cyj:Cyan7822_3999

4. rxn11666 (rxn11666_c)
   13(1)-Hydroxy-Mg-protoporphyrin IX 13-monomethyl ester + A <=> 13(1)-Oxo-Mg-protoporphyrin IX 13-monomethyl ester + AH2  (cytosol)
   Genes: cyj:Cyan7822_3999

5. rxn11667 (rxn11667_c)
   13(1)-Oxo-Mg-protoporphyrin IX 13-monomethyl ester + A <=> Divinylprotochlorophyllide + AH2  (cytosol)
   Genes: cyj:Cyan7822_3999

6. adenosylcobyric acid synthase (glutamine-hydrolysing) (rxn03540_c), EC 6.3.5.10
   Adenosyl cobyrinate diamide + 4 H2O + 4 ATP + 4 L-Glutamine <=> Adenosylcobyric acid + 4 ADP + 4 Phosphate + 4 L-Glutamate + 4 H+  (cytosol)
   Genes: fpra:CG447_11875

7. Glutamate--Trna Ligase (rxn32256_c), EC 6.1.1.17, 6.1.1.24
   tRNA-Glu + ATP + L-Glutamate <=> L-Glutamyl-tRNA-Glu + PPi + AMP + H+  (cytosol)
   Genes: btp:D805_1629 or gvh:HMPREF9231_0209

8. Magnesium-protoporphyrin IX chelatase (rxn38539_c), EC 6.6.1.1
   Mg + Protoporphyrin + H2O + ATP <=> Mg-protoporphyrin IX + ADP + Phosphate + 3 H+  (cytosol)
   Genes: mka:MK0192 or ssan:NX02_18490

9. Anaerobic Cobalt Chelatase (rxn37661_c), EC 4.99.1.3
   Co2+ + Sirohydrochlorin <=> Cobalt-precorrin 2 + 2 H+  (cytosol)
   Genes: kal:KALB_1452

10. (S)-4-Amino-5-oxopentanoate 4,5-aminomutase (rxn38136_c), EC 5.4.3.8
   L-Glutamate1-semialdehyde <=> 5-Aminolevulinate  (cytosol)
   Genes: ckp:ckrop_1905

11. S-Adenosyl-L-Methionine:Cobalt-Precorrin-5B (C1)-Methyltransferase (rxn07587_c), EC 2.1.1.195
   Cobalt-precorrin 5B + S-Adenosyl-L-methionine <=> Cobalt-precorrin 6 + S-Adenosyl-homocysteine + H+  (cytosol)
   Genes: fpra:CG447_11805 or pth:PTH_0951

12. Coproporphyrinogen-Iii:S-Adenosyl-L-Methionine Oxidoreductase(Decarboxylating) (rxn32318_c), EC 1.3.98.3, 1.3.99.22
   CoproporphyrinogenIII + 2 S-Adenosyl-L-methionine <=> ProtoporphyrinogenIX + 2 5'-Deoxyadenosine + 2 CO2 + 2 L-Methionine  (cytosol)
   Genes: sth:STH483

Genes: bpsa:BBU_1201, cyj:Cyan7822_3999, fpra:CG447_11875, mka:MK0192, ssan:NX02_18490, kal:KALB_1452, ckp:ckrop_1905, srt:Srot_0625, btp:D805_1629, gvh:HMPREF9231_0209, fpra:CG447_11805, pth:PTH_0951, sth:STH483